Pyruvate metabolism in Bhargavaea cecembensis B C2
Subsystem of EMBL GEMs Bhargavaea cecembensis B C2, a genome-scale metabolic model of Bhargavaea cecembensis B C2. It holds 5 reactions and 4 genes.
The model file names no subsystems; reactions are grouped by the subsystem or pathway that their identifiers have in BiGG, VMH, KEGG or MetaCyc, so a group may be only a fragment of its pathway.

- Acetate + ATP + Coenzyme A => Acetyl-CoA + AMP + Diphosphate in the cytosol. Acetyl-CoA synthetase (EC 6.2.1.1), encoded by WP_040226860.1 or WP_040229240.1.
- Acetate + Succinyl-CoA <=> Acetyl-CoA + Succinate in the cytosol. Succinyl-CoA:acetate CoA transferase (EC 2.8.3.18), encoded by WP_040226288.1.
- Acetol + H+ + Nicotinamide adenine dinucleotide phosphate - reduced => (S)-Propane-1,2-diol + Nicotinamide adenine dinucleotide phosphate in the cytosol. Aldose reductase (acetol), no gene assigned.
- D-Lactate + Nicotinamide adenine dinucleotide <=> H+ + Nicotinamide adenine dinucleotide - reduced + Pyruvate in the cytosol. D-lactate dehydrogenase (EC 1.1.1.28), no gene assigned.
- H+ + Oxaloacetate => CO2 + Pyruvate in the cytosol. Oxaloacetate decarboxylase (EC 4.1.1.3), encoded by WP_040227949.1.

Genes: WP_040226860.1, WP_040229240.1, WP_040227949.1, WP_040226288.1